The Consensus Genome-Scale Metabolic Model of Yeast (hongzhonglu/digital_cell_course): Glycolysis / gluconeogenesis
Organism: Saccharomyces cerevisiae S288C
24 reactions and 42 genes.

- acetaldehyde + H+ + NADH → ethanol + NAD in the mitochondrion. mitochondrial alcohol dehydrogenase (EC 1.1.1.1), encoded by ADH4 or ADH3. PMID 12499363.
- D-fructose 1-phosphate ⇌ D-glyceraldehyde + dihydroxyacetone phosphate in the cytoplasm. D-fructose 1-phosphate D-glyceraldehyde-3-phosphate-lyase (EC 4.1.2.13), encoded by FBA1.
- D-fructose 1,6-bisphosphate ⇌ dihydroxyacetone phosphate + glyceraldehyde 3-phosphate in the cytoplasm. fructose-bisphosphate aldolase (EC 4.1.2.13), encoded by FBA1. PMID 8435847.
- sedoheptulose 1,7-bisphosphate ⇌ D-erythrose 4-phosphate + dihydroxyacetone phosphate in the cytoplasm. sedoheptulose 1,7-bisphosphate D-glyceraldehyde-3-phosphate-lyase (EC 4.1.2.13), encoded by FBA1.
- dihydroxyacetone phosphate ⇌ glyceraldehyde 3-phosphate in the cytoplasm. triose-phosphate isomerase (EC 5.3.1.1), encoded by TPI1. PMID 6759603.
- glyceraldehyde 3-phosphate + NAD + phosphate ⇌ 1,3-bisphospho-D-glycerate + H+ + NADH in the cytoplasm. glyceraldehyde-3-phosphate dehydrogenase (EC 1.2.1.12), encoded by TDH3 or TDH1 or TDH2. PMID 3905788.
- 1,3-bisphospho-D-glycerate ⇌ 2,3-bisphospho-D-glyceric acid + H+ in the cytoplasm. diphosphoglyceromutase (EC 5.4.2.11), encoded by GPM1. PMID 6313356.
- 1,3-bisphospho-D-glycerate + ADP ⇌ 3-phosphonato-D-glycerate(3-) + ATP in the cytoplasm. phosphoglycerate kinase (EC 2.7.2.3), encoded by PGK1. PMID 6347186.
- 3-phosphonato-D-glycerate(3-) ⇌ 2-phospho-D-glyceric acid in the cytoplasm. phosphoglycerate mutase (EC 5.4.2.11), encoded by YOR283W or GPM1. PMID 3033435.
- 2-phospho-D-glyceric acid ⇌ H2O + phosphoenolpyruvate in the cytoplasm. enolase (EC 4.2.1.11), encoded by ERR2 or ENO1 or ENO2 or ERR3 or ERR1. PMID 7520111.
- ADP + H+ + phosphoenolpyruvate → ATP + pyruvate in the cytoplasm. pyruvate kinase (EC 2.7.1.40), encoded by CDC19 or PYK2. PMID 6185493.
- H+ + pyruvate → acetaldehyde + carbon dioxide in the cytoplasm. pyruvate decarboxylase (EC 4.1.1.-, 4.1.1.1, 4.1.1.43, 4.1.1.74), encoded by PDC6 or PDC1 or PDC5.
- acetaldehyde + H2O + NADP(+) → acetate + 2 H+ + NADPH in the cytoplasm. aldehyde dehydrogenase (acetaldehyde, NADP) (EC 1.2.1.4), encoded by ALD6. PMID 15256563.
- acetaldehyde + H+ + pyruvate → (R)-acetoin + carbon dioxide in the cytoplasm. pyruvate decarboxylase (acetoin-forming) (EC 4.1.1.-, 4.1.1.1, 4.1.1.43, 4.1.1.74), encoded by PDC6 or PDC1 or PDC5. PMID 12902239.
- acetaldehyde + H+ + NADH → ethanol + NAD in the cytoplasm. alcohol dehydrogenase, (acetaldehyde to ethanol) (EC 1.1.1.1), encoded by ADH5 or ADH1. PMID 12499363.
- acetaldehyde + H2O + NAD → acetate + 2 H+ + NADH in the cytoplasm. acetaldehyde dehydrogenase (EC 1.2.1.3), encoded by HFD1 or ALD2 or ALD5 or ALD4. MetaNetX ID curated (PR #220) | KEGG ID curated (PR #220) | model.S(601,851) curated (PR #222)
- ATP + D-fructose → ADP + D-fructose 6-phosphate + H+ in the cytoplasm. hexokinase (D-fructose:ATP) (EC 2.7.1.1), encoded by NGK1 or HXK1 or HXK2.
- D-glucose 6-phosphate ⇌ D-fructose 6-phosphate in the cytoplasm. glucose-6-phosphate isomerase (EC 5.3.1.9), encoded by PGI1. PMID 8435847. alternative MetaNetX ID MNXR130328 (PR #220)
- ATP + D-fructose 6-phosphate → ADP + D-fructose 1,6-bisphosphate + H+ in the cytoplasm. phosphofructokinase (EC 2.7.1.11), encoded by PFK1 and PFK2. PMID 3007939.
- ATP + D-glucose → ADP + D-glucose 6-phosphate + H+ in the cytoplasm. hexokinase (D-glucose:ATP) (EC 2.7.1.1, 2.7.1.2), encoded by NGK1 or GLK1 or HXK1 or HXK2 or EMI2. PMID 6394965.
- ATP + D-mannose → ADP + D-mannose 6-phosphate + H+ in the cytoplasm. hexokinase (D-mannose:ATP) (EC 2.7.1.1), encoded by NGK1 or HXK1 or HXK2.
- coenzyme A + NAD + pyruvate → acetyl-CoA + carbon dioxide + NADH in the mitochondrion. pyruvate dehydrogenase (EC 1.2.4.1, 1.8.1.4, 2.3.1.12), encoded by PDB1 and PDA1 and LPD1 and PDX1 and LAT1. PMID 8433986.
- H2O + sedoheptulose 1,7-bisphosphate → phosphate + sedoheptulose 7-phosphate in the cytoplasm. sedoheptulose bisphosphatase (EC 3.1.3.37), encoded by SHB17. PMID 21663798, 22672422. model.S(610,855) curated (PR #222)
- alpha-D-Glucose 6-phosphate ⇌ beta-D-Glucose 6-phosphate in the cytoplasm. alpha-D-Glucose 6-phosphate ketol-isomerase (EC 5.1.3.15), encoded by YMR099C. added after new annotation (PR #142)